Pathway: Peroxisome - Neisseria meningitidis Z2491 (serogroup A)
KEGG pathway nma04146
Organism: Neisseria meningitidis Z2491 (serogroup A) (Prokaryotes > Bacteria > Betaproteobacteria > Neisseria)
Projected from a reference pathway through KEGG orthologs, so not all of it need apply to this organism.
Class: Cellular Processes > Transport and catabolism

Genes
* NMA1482: putative acyl-CoA ligase [K01897; EC 6.2.1.3]
* NMA1743: long-chain-fatty-acid--CoA-ligase [K01897; EC 6.2.1.3]
* NMA1116: putative isocitrate dehydrogenase [K00031; EC 1.1.1.42]
* NMA0050: catalase [K03781; EC 1.11.1.6]
* NMA1617: superoxide dismutase [K04565; EC 1.15.1.1]
* NMA1104: putative superoxide dismutase [K04564; EC 1.15.1.1]
